A KEGG organism pathway
Organism: Brevundimonas sp. NIBR11 (Prokaryotes > Bacteria > Alphaproteobacteria > Brevundimonas)
Projected from a reference pathway through KEGG orthologs, so not all of it need apply to this organism.
Only part of this genome's gene assignments is listed here.

## Interactions and regulation (reference wiring, genes placed by orthology)
  ptsH activates manX by phosphorylation.
  manX is linked to D-Mannose 6-phosphate (relation type not given).
  D-Mannose is linked to manX (relation type not given).
  Nitrogen is linked to ptsN (relation type not given).

## Genes
  ptsH (KKHFBJBL_02772): phosphocarrier protein HPr [K02784]
  manX (KKHFBJBL_02773): mannose PTS system EIIA component [K02793; EC 2.7.1.191]
  ptsN (KKHFBJBL_00121): nitrogen PTS system EIIA component [K02806; EC 2.7.1.-]

Name of this pathway: Phosphotransferase system (PTS) - Brevundimonas sp. NIBR11
KEGG pathway bren02060
Class: Environmental Information Processing > Membrane transport
